One subsystem of EMBL GEMs Acidaminococcus intestini RyC MR95, a genome-scale metabolic model of Acidaminococcus intestini RyC MR95: 3 reactions.
The model file names no subsystems; reactions are grouped by the subsystem or pathway that their identifiers have in BiGG, VMH, KEGG or MetaCyc, so a group may be only a fragment of its pathway.

1. Adenosine 5'-phosphosulfate reductase;, EC 1.8.4.10
   Adenosine 5'-phosphosulfate + Reduced thioredoxin -> AMP + 2 H+ + Sulfite + Oxidized thioredoxin  (cytosol)

2. Thiosulfate Reductase, EC 2.8.1.3
   2 Reduced glutathione + Thiosulfate <-> Oxidized glutathione + Hydrogen sulfide + Sulfite  (cytosol)

3. Metanesulfonate reductase  NADPH2, EC 1.8.2.2
   3 H2O + 3 NADP+ + Methanethiol <-> 4 H+ + Methanesulfonate + 3 NADPH  (cytosol)

Subsystem: Sulfur metabolism